filtered-Reactions.tbl (DriesClose/Validation-PaRMMoSaHN): UDP-N-acetylmuramoyl-pentapeptide biosynthesis I (meso-diaminopimelate containing)
Organism: an organism or community that the file does not name
10 reactions and 9 genes.

reaction | equation | compartment | EC | gene rule | PMID
rxn00193_c0: glutamate racemase | L-Glutamate <-> D-Glutamate | cytosol | 5.1.1.3 | EABAIN_06890 | -
rxn02008_c0: UDP-N-acetylmuramoyl-L-alanine:D-glutamate ligase(ADP-forming) | ATP + D-Glutamate + UDP-N-acetylmuramoyl-L-alanine -> Phosphate + H+ + ADP + UDP-N-acetylmuramoyl-L-alanyl-D-glutamate | cytosol | 6.3.2.9 | EABAIN_08265 | -
rxn02011_c0: UDP-N-acetylmuramoyl-L-alanyl-D-glutamate:(L)-meso-2,6-diaminoheptanedioate gamma-ligase (ADP-forming) | ATP + meso-2,6-Diaminopimelate + UDP-N-acetylmuramoyl-L-alanyl-D-glutamate -> Phosphate + H+ + ADP + UDP-N-acetylmuramoyl-L-alanyl-D-gamma-glutamyl-meso-2-6-diaminopimelate | cytosol | 6.3.2.13 | EABAIN_09840 | -
rxn03164_c0: UDP-N-acetylmuramoyl-L-alanyl-D-glutamyl-meso-2,6-diaminoheptanedioate:D-alanyl-D-alanine ligase(ADP-forming) | ATP + Ala-Ala + UDP-N-acetylmuramoyl-L-alanyl-D-gamma-glutamyl-meso-2-6-diaminopimelate -> Phosphate + H+ + ADP + UDP-N-acetylmuramoyl-L-alanyl-D-glutamyl-6-carboxy-L-lysyl-D-alanyl- D-alanine | cytosol | 6.3.2.10 | EABAIN_01935 | -
rxn00461_c0: Phosphoenolpyruvate:UDP-N-acetyl-D-glucosamine 1-carboxyvinyl-transferase | Phosphoenolpyruvate + UDP-N-acetylglucosamine -> Phosphate + UDP-N-acetylglucosamine enolpyruvate | cytosol | 2.5.1.7 | EABAIN_01780 or EABAIN_02595 | -
rxn02284_c0: UDP-N-acetylmuramate:NADP+ oxidoreductase | H+ + NADH + UDP-N-acetylglucosamine enolpyruvate -> NAD + UDP-MurNAc | cytosol | 1.3.1.98, 1.1.1.158 | EABAIN_06195 | -
rxn02286_c0: UDP-N-acetylmuramate:L-alanine ligase (ADP-forming) | ATP + L-Alanine + UDP-MurNAc -> Phosphate + H+ + ADP + UDP-N-acetylmuramoyl-L-alanine | cytosol | 6.3.2.8 | EABAIN_11320 | -
rxn02285_c0: UDP-N-acetylmuramate:NADP+ oxidoreductase | H+ + NADPH + UDP-N-acetylglucosamine enolpyruvate -> NADP + UDP-MurNAc | cytosol | 1.3.1.98, 1.1.1.158 | EABAIN_06195 | -
rxn00851_c0: D-AlanineD-Alanine ligase (ADP-forming) | ATP + 2 D-Alanine -> Phosphate + H+ + ADP + Ala-Ala | cytosol | 6.3.2.4 | EABAIN_01930 | -
rxn03140_c0: UDP-N-acetylmuramoyl-L-alanyl-D-glutamyl-L-lysine:alanyl-D-alanine ligase (ADP-forming) | ATP + Ala-Ala + UDP-N-acetylmuramoyl-L-alanyl-D-glutamyl-L-lysine -> Phosphate + H+ + ADP + UDP-N-acetylmuramoyl-L-alanyl-D-glutamyl-L-lysyl-D-alanyl-D-alanine | cytosol | 6.3.2.10 | EABAIN_01935 | -